Pathway: Ribosome - Staphylococcus aureus subsp. aureus SA957 (CA-MRSA)
KEGG pathway sauu03010
Organism: Staphylococcus aureus subsp. aureus SA957 (CA-MRSA) (Prokaryotes > Bacteria > Bacilli > Staphylococcus)
Derived from the reference map by orthology, which does not show that the pathway is active here.
Class: Genetic Information Processing > Translation

[Genes]
SA957_r001: 16S ribosomal RNA [K01977]
SA957_r005: 16S ribosomal RNA [K01977]
SA957_r010: 16S ribosomal RNA [K01977]
SA957_r013: 16S ribosomal RNA [K01977]
SA957_r016: 16S ribosomal RNA [K01977]
SA957_r002: 23S ribosomal RNA [K01980]
SA957_r006: 23S ribosomal RNA [K01980]
SA957_r009: 23S ribosomal RNA [K01980]
SA957_r012: 23S ribosomal RNA [K01980]
SA957_r015: 23S ribosomal RNA [K01980]
SA957_r003: 5S ribosomal RNA [K01985]
SA957_r004: 5S ribosomal RNA [K01985]
SA957_r007: 5S ribosomal RNA [K01985]
SA957_r008: 5S ribosomal RNA [K01985]
SA957_r011: 5S ribosomal RNA [K01985]
SA957_r014: 5S ribosomal RNA [K01985]
SA957_1364: putative 30S ribosomal protein S1 [K02945]
rpsB (SA957_1144): 30S ribosomal protein S2 [K02967]
rpsC (SA957_2075): 30S ribosomal protein S3 [K02982]
rpsD (SA957_1663): 30S ribosomal protein S4 [K02986]
rpsE (SA957_2064): 30S ribosomal protein S5 [K02988]
rpsF (SA957_0338): 30S ribosomal protein S6 [K02990]
rpsG (SA957_0501): 30S ribosomal protein S7 [K02992]
rpsH (SA957_2067): 30S ribosomal protein S8 [K02994]
rpsI (SA957_2048): 30S ribosomal protein S9 [K02996]
rpsJ (SA957_2082): 30S ribosomal protein S10 [K02946]
rpsK (SA957_2056): 30S ribosomal protein S11 [K02948]
rpsL (SA957_0500): 30S ribosomal protein S12 [K02950]
rpsM (SA957_2057): 30S ribosomal protein S13 [K02952]
SA957_1230: 30S ribosomal protein S14 [K02954]
rpsN (SA957_2068): 30S ribosomal protein S14 [K02954]
rpsO (SA957_1161): 30S ribosomal protein S15 [K02956]
rpsP (SA957_1126): 30S ribosomal protein S16 [K02959]
rpsQ (SA957_2072): 30S ribosomal protein S17 [K02961]
rpsR (SA957_0340): 30S ribosomal protein S18 [K02963]
rpsS (SA957_2077): 30S ribosomal protein S19 [K02965]
rpsT (SA957_1539): putative 30S ribosomal protein S20 [K02968]
rpsU (SA957_1529): 30S ribosomal protein S21 [K02970]
rplA (SA957_0493): 50S ribosomal protein L1 [K02863]
rplB (SA957_2078): 50S ribosomal protein L2 [K02886]
rplC (SA957_2081): 50S ribosomal protein L3 [K02906]
rplD (SA957_2080): 50S ribosomal protein L4 [K02926]
rplE (SA957_2069): 50S ribosomal protein L5 [K02931]
rplF (SA957_2066): 50S ribosomal protein L6 [K02933]
SA957_0499: putative ribosomal protein [K07590]
rplI (SA957_0016): 50S ribosomal protein L9 [K02939]
rplJ (SA957_0494): 50S ribosomal protein L10 [K02864]
rplK (SA957_0492): 50S ribosomal protein L11 [K02867]
rplL (SA957_0495): 50S ribosomal protein L7/L12 [K02935]
rplM (SA957_2049): 50S ribosomal protein L13 [K02871]
rplN (SA957_2071): 50S ribosomal protein L14 [K02874]
rplO (SA957_2062): 50S ribosomal protein L15 [K02876]
rplP (SA957_2074): 50S ribosomal protein L16 [K02878]
rplQ (SA957_2054): 50S ribosomal protein L17 [K02879]
rplR (SA957_2065): 50S ribosomal protein L18 [K02881]
rplS (SA957_1129): 50S ribosomal protein L19 [K02884]
rplT (SA957_1623): 50S ribosomal protein L20 [K02887]
rplU (SA957_1599): 50S ribosomal protein L21 [K02888]
rplV (SA957_2076): 50S ribosomal protein L22 [K02890]
rplW (SA957_2079): 50S ribosomal protein L23 [K02892]
rplX (SA957_2070): 50S ribosomal protein L24 [K02895]
rplY (SA957_0455): putative 50S ribosomal protein L25 [K02897]
rpmA (SA957_1597): 50S ribosomal protein L27 [K02899]
rpmB (SA957_1112): 50S ribosomal protein L28 [K02902]
rpmC (SA957_2073): 50S ribosomal protein L29 [K02904]
rpmD (SA957_2063): 50S ribosomal protein L30 [K02907]
rpmE (SA957_1963): putative 50S ribosomal protein L31 [K02909]
rpmF (SA957_1013): 50S ribosomal protein L32 [K02911]
rpmG3 (SA957_0489): 50S ribosomal protein L33 type 3 [K02913]
rpmG2 (SA957_1229): 50S ribosomal protein L33 type 2 [K02913]
rpmG1 (SA957_1505): 50S ribosomal protein L33 type 1 [K02913]
rpmH (SA957_2559): 50S ribosomal protein L34 [K02914]
rpmI (SA957_1624): 50S ribosomal protein L35 [K02916]
rpmJ (SA957_2058): 50S ribosomal protein L36 [K02919]
